A KEGG organism pathway
Organism: Acinetobacter sp. Ac-14 (Prokaryotes > Bacteria > other Gammaproteobacteria > Acinetobacter)
Derived from the reference map by orthology, which does not show that the pathway is active here.
Only part of this genome's gene assignments is listed here.

Reactions:
* 4-Chlorocatechol => 3-Chloro-cis,cis-muconate. 4-Chlorocatechol + Oxygen <=> 3-Chloro-cis,cis-muconate (R04258, EC 1.13.11.1). Catalysed by catechol 1,2-dioxygenase: catA (IOD65_09580).
* Tetrachlorocatechol => Tetrachloro-cis,cis-muconate. Tetrachlorocatechol + Oxygen <=> Tetrachloro-cis,cis-muconate (R09134, EC 1.13.11.1). Catalysed by catechol 1,2-dioxygenase: catA.

Name of this pathway: Chlorocyclohexane and chlorobenzene degradation - Acinetobacter sp. Ac-14
KEGG pathway acic00361
Class: Metabolism > Xenobiotics biodegradation and metabolism
